AGORA2 Streptococcus agalactiae FSL S3 090: Fatty acid synthesis
Organism: Streptococcus agalactiae FSL S3 090
120 reactions and 9 genes.

1. 10-methyl-undecanoyl-ACPmalonyl-[acyl-carrier-protein] C-acyltransferase (decarboxylating), EC 2.3.1.41
   10-methyl-undecanoyl-ACP + H+ + Malonyl-[acyl-carrier protein] => 12-methyl-3-oxo-tridecanoyl-ACP + acyl carrier protein + CO2  (cytosol)
   Genes: SAG0038_RS117545 and (SAG0038_RS117520 or SAG0038_RS119055)

2. 12-methyl-3-oxo-tridecanoyl-ACPNADP+ oxidoreductase, EC 1.1.1.100
   12-methyl-3-oxo-tridecanoyl-ACP + H+ + NADPH <=> 12-methyl-3-hydroxy-tridecanoyl-ACP + NADP+  (cytosol)
   Genes: SAG0038_RS117525 or SAG0038_RS119090

3. 12-methyl-tridecanoyl-ACPmalonyl-[acyl-carrier-protein] C-acyltransferase (decarboxylating), EC 2.3.1.41
   12-methyl-tridecanoyl-ACP + H+ + Malonyl-[acyl-carrier protein] => 14-methyl-3-oxo-pentadecanoyl-ACP + acyl carrier protein + CO2  (cytosol)
   Genes: (SAG0038_RS117520 or SAG0038_RS119055) and SAG0038_RS117545

4. 14-methyl-3-oxo-pentadecanoyl-ACPNADP+ oxidoreductase, EC 1.1.1.100
   14-methyl-3-oxo-pentadecanoyl-ACP + H+ + NADPH <=> 14-methyl-3-hydroxy-pentadecanoyl-ACP + NADP+  (cytosol)
   Genes: SAG0038_RS119090 or SAG0038_RS117525

5. 2-methylpropionyl-ACPmalonyl-[acyl-carrier-protein] C-acyltransferase (decarboxylating), EC 2.3.1.41
   2-methylpropionyl-ACP,isobutyryl-ACP + H+ + Malonyl-[acyl-carrier protein] => 4-methyl-3-oxo-pentanoyl-ACP + acyl carrier protein + CO2  (cytosol)
   Genes: SAG0038_RS117545 and (SAG0038_RS119055 or SAG0038_RS117520)

6. 4-methyl-3-oxo-pentanoyl-ACPNADP+ oxidoreductase, EC 1.1.1.100
   4-methyl-3-oxo-pentanoyl-ACP + H+ + NADPH <=> 4-methyl-3-hydroxy-pentanoyl-ACP + NADP+  (cytosol)
   Genes: SAG0038_RS117525 or SAG0038_RS119090

7. 3-methylbutanoyl-ACPmalonyl-[acyl-carrier-protein] C-acyltransferase (decarboxylating), EC 2.3.1.41
   3-methylbutanoyl-ACP,isovaleryl-ACP + H+ + Malonyl-[acyl-carrier protein] => 5-methyl-3-oxo-hexanoyl-ACP + acyl carrier protein + CO2  (cytosol)
   Genes: SAG0038_RS117545 and (SAG0038_RS119055 or SAG0038_RS117520)

8. 5-methyl-3-oxo-hexanoyl-ACPNADP+ oxidoreductase, EC 1.1.1.100
   5-methyl-3-oxo-hexanoyl-ACP + H+ + NADPH <=> 5-methyl-3-hydroxy-hexanoyl-ACP + NADP+  (cytosol)
   Genes: SAG0038_RS119090 or SAG0038_RS117525

9. 5-methyl-3-hydroxy-hexanoyl-ACP hydro-lyase, EC 4.2.1.59
   5-methyl-3-hydroxy-hexanoyl-ACP => 5-methyl-trans-hex-2-enoyl-ACP + H2O  (cytosol)

10. 5mthex2eACP[c][e]:nad[c]P+ oxidoreductase (A-specific), EC 1.3.1.10
   5-methyl-trans-hex-2-enoyl-ACP + H+ + NADPH => 5-methyl-hexanoyl-ACP + NADP+  (cytosol)

11. 5-methyl-hexanoyl-ACPmalonyl-[acyl-carrier-protein] C-acyltransferase (decarboxylating), EC 2.3.1.41
   5-methyl-hexanoyl-ACP + H+ + Malonyl-[acyl-carrier protein] => 7-methyl-3-oxo-octanoyl-ACP + acyl carrier protein + CO2  (cytosol)
   Genes: SAG0038_RS117545 and (SAG0038_RS117520 or SAG0038_RS119055)

12. 7-methyl-3-oxo-octanoyl-ACPNADP+ oxidoreductase, EC 1.1.1.100
   7-methyl-3-oxo-octanoyl-ACP + H+ + NADPH <=> 7-methyl-3-hydroxy-octanoyl-ACP + NADP+  (cytosol)
   Genes: SAG0038_RS117525 or SAG0038_RS119090

13. 7-methyl-3-hydroxy-octanoyl-ACP hydro-lyase, EC 4.2.1.59
   7-methyl-3-hydroxy-octanoyl-ACP => 7-methyl-trans-oct-2-enoyl-ACP + H2O  (cytosol)

14. 7mtoct2eACP[c][e]:nad[c]P+ oxidoreductase (A-specific), EC 1.3.1.10
   7-methyl-trans-oct-2-enoyl-ACP + H+ + NADPH => 7-methyl-octanoyl-ACP + NADP+  (cytosol)

15. 7-methyl-octanoyl-ACPmalonyl-[acyl-carrier-protein] C-acyltransferase (decarboxylating), EC 2.3.1.41
   7-methyl-octanoyl-ACP + H+ + Malonyl-[acyl-carrier protein] => 9-methyl-3-oxo-decanoyl-ACP + acyl carrier protein + CO2  (cytosol)
   Genes: SAG0038_RS117545 and (SAG0038_RS117520 or SAG0038_RS119055)

16. 9-methyl-3-oxo-decanoyl-ACPNADP+ oxidoreductase, EC 1.1.1.100
   9-methyl-3-oxo-decanoyl-ACP + H+ + NADPH <=> 9-methyl-3-hydroxy-decanoyl-ACP + NADP+  (cytosol)
   Genes: SAG0038_RS119090 or SAG0038_RS117525

17. 9-methyl-3-hydroxy-decanoyl-ACP hydro-lyase, EC 4.2.1.59
   9-methyl-3-hydroxy-decanoyl-ACP => 9-methyl-trans-dec-2-enoyl-ACP + H2O  (cytosol)

18. 9-methyl-trans-dec-2-enoyl-ACPNAD+ oxidoreductase (A-specific), EC 1.3.1.9
   9-methyl-trans-dec-2-enoyl-ACP + H+ + NADH => 9-methyl-decanoyl-ACP + NAD+  (cytosol)

19. 9-methyl-decanoyl-ACPmalonyl-[acyl-carrier-protein] C-acyltransferase (decarboxylating), EC 2.3.1.41
   9-methyl-decanoyl-ACP + H+ + Malonyl-[acyl-carrier protein] => 11-methyl-3-oxo-dodecanoyl-ACP + acyl carrier protein + CO2  (cytosol)
   Genes: (SAG0038_RS117520 or SAG0038_RS119055) and SAG0038_RS117545

20. 11-methyl-3-oxo-dodecanoyl-ACPNADP+ oxidoreductase, EC 1.1.1.100
   11-methyl-3-oxo-dodecanoyl-ACP + H+ + NADPH <=> 11-methyl-3-hydroxy-dodecanoyl-ACP + NADP+  (cytosol)
   Genes: SAG0038_RS117525 or SAG0038_RS119090

21. 11-methyl-3-hydroxy-dodecanoyl-ACP hydro-lyase, EC 4.2.1.59
   11-methyl-3-hydroxy-dodecanoyl-ACP => 11-methyl-trans-dodec-2-enoyl-ACP + H2O  (cytosol)

22. 11-methyl-trans-dodec-2-enoyl-ACPNAD+ oxidoreductase (A-specific), EC 1.3.1.9
   11-methyl-trans-dodec-2-enoyl-ACP + H+ + NADH => 11-methyl-dodecanoyl-ACP + NAD+  (cytosol)

23. 11-methyl-dodecanoyl-ACPmalonyl-[acyl-carrier-protein] C-acyltransferase (decarboxylating), EC 2.3.1.41
   11-methyl-dodecanoyl-ACP + H+ + Malonyl-[acyl-carrier protein] => 13-methyl-3-oxo-tetra-decanoyl-ACP + acyl carrier protein + CO2  (cytosol)
   Genes: SAG0038_RS117545 and (SAG0038_RS117520 or SAG0038_RS119055)

24. 13-methyl-3-oxo-tetra-decanoyl-ACPNADP+ oxidoreductase, EC 1.1.1.100
   13-methyl-3-oxo-tetra-decanoyl-ACP + H+ + NADPH <=> 13-methyl-3-hydroxy-tetra-decanoyl-ACP + NADP+  (cytosol)
   Genes: SAG0038_RS119090 or SAG0038_RS117525

25. 13-methyl-3-hydroxy-tetra-decanoyl-ACP hydro-lyase, EC 4.2.1.59
   13-methyl-3-hydroxy-tetra-decanoyl-ACP => 13-methyl-trans-tetra-dec-2-enoyl-ACP + H2O  (cytosol)

26. 13-methyl-trans-tetra-dec-2-enoyl-ACPNAD+ oxidoreductase (A-specific), EC 1.3.1.9
   13-methyl-trans-tetra-dec-2-enoyl-ACP + H+ + NADH => 13-methyl-tetra-decanoyl-ACP + NAD+  (cytosol)

27. 13-methyl-tetra-decanoyl-ACPmalonyl-[acyl-carrier-protein] C-acyltransferase (decarboxylating), EC 2.3.1.41
   13-methyl-tetra-decanoyl-ACP + H+ + Malonyl-[acyl-carrier protein] => 15-methyl-3-oxo-hexa-decanoyl-ACP + acyl carrier protein + CO2  (cytosol)
   Genes: SAG0038_RS117545 and (SAG0038_RS117520 or SAG0038_RS119055)

28. 15-methyl-3-oxo-hexa-decanoyl-ACPNADP+ oxidoreductase, EC 1.1.1.100
   15-methyl-3-oxo-hexa-decanoyl-ACP + H+ + NADPH <=> 15-methyl-3-hydroxy-hexa-decanoyl-ACP + NADP+  (cytosol)
   Genes: SAG0038_RS119090 or SAG0038_RS117525

29. 15-methyl-3-hydroxy-hexa-decanoyl-ACP hydro-lyase, EC 4.2.1.59
   15-methyl-3-hydroxy-hexa-decanoyl-ACP => 15-methyl-trans-hexa-dec-2-enoyl-ACP + H2O  (cytosol)

30. 15mtpalm2eACP[c][e]:nad[c]P+ oxidoreductase (A-specific), EC 1.3.1.10
   15-methyl-trans-hexa-dec-2-enoyl-ACP + H+ + NADPH => 15-methyl-hexa-decanoyl-ACP + NADP+  (cytosol)

31. 4-methyl-3-oxo-hexanoyl-ACPmalonyl-[acyl-carrier-protein] C-acyltransferase (decarboxylating), EC 2.3.1.41
   2-methylbutanoyl-ACP,2-methylbutyryl-ACP + H+ + Malonyl-[acyl-carrier protein] => 4-methyl-3-oxo-hexanoyl-ACP + acyl carrier protein + CO2  (cytosol)
   Genes: (SAG0038_RS119055 or SAG0038_RS117520) and SAG0038_RS117545

32. 4-methyl-3-oxo-hexanoyl-ACPNADP+ oxidoreductase, EC 1.1.1.100
   4-methyl-3-oxo-hexanoyl-ACP + H+ + NADPH <=> 4-methyl-3-hydroxy-hexanoyl-ACP + NADP+  (cytosol)
   Genes: SAG0038_RS119090 or SAG0038_RS117525

33. 4-methyl-3-hydroxy-hexanoyl-ACP hydro-lyase, EC 4.2.1.59
   4-methyl-3-hydroxy-hexanoyl-ACP => 4-methyl-trans-hex-2-enoyl-ACP + H2O  (cytosol)

34. 4mthex2eACP[c][e]:nad[c]P+ oxidoreductase (A-specific), EC 1.3.1.10
   4-methyl-trans-hex-2-enoyl-ACP + H+ + NADPH => 4-methyl-hexanoyl-ACP + NADP+  (cytosol)

35. 4-methyl-hexanoyl-ACPmalonyl-[acyl-carrier-protein] C-acyltransferase (decarboxylating), EC 2.3.1.41
   4-methyl-hexanoyl-ACP + H+ + Malonyl-[acyl-carrier protein] => 6-methyl-3-oxo-octanoyl-ACP + acyl carrier protein + CO2  (cytosol)
   Genes: SAG0038_RS117545 and (SAG0038_RS119055 or SAG0038_RS117520)

36. 6-methyl-3-oxo-octanoyl-ACPNADP+ oxidoreductase, EC 1.1.1.100
   6-methyl-3-oxo-octanoyl-ACP + H+ + NADPH <=> 6-methyl-3-hydroxy-octanoyl-ACP + NADP+  (cytosol)
   Genes: SAG0038_RS117525 or SAG0038_RS119090

37. 6-methyl-3-hydroxy-octanoyl-ACP hydro-lyase, EC 4.2.1.59
   6-methyl-3-hydroxy-octanoyl-ACP => 6-methyl-trans-oct-2-enoyl-ACP + H2O  (cytosol)

38. 6-methyl-trans-oct-2-enoyl-ACPNAD+ oxidoreductase (A-specific), EC 1.3.1.9
   6-methyl-trans-oct-2-enoyl-ACP + H+ + NADH => 6-methyl-octanoyl-ACP + NAD+  (cytosol)

39. 6-methyl-octanoyl-ACPmalonyl-[acyl-carrier-protein] C-acyltransferase (decarboxylating), EC 2.3.1.41
   6-methyl-octanoyl-ACP + H+ + Malonyl-[acyl-carrier protein] => 8-methyl-3-oxo-decanoyl-ACP + acyl carrier protein + CO2  (cytosol)
   Genes: (SAG0038_RS119055 or SAG0038_RS117520) and SAG0038_RS117545

40. 8-methyl-3-oxo-decanoyl-ACPNADP+ oxidoreductase, EC 1.1.1.100
   8-methyl-3-oxo-decanoyl-ACP + H+ + NADPH <=> 8-methyl-3-hydroxy-decanoyl-ACP + NADP+  (cytosol)
   Genes: SAG0038_RS119090 or SAG0038_RS117525

41. 8-methyl-3-hydroxy-decanoyl-ACP hydro-lyase, EC 4.2.1.59
   8-methyl-3-hydroxy-decanoyl-ACP => 8-methyl-trans-dec-2-enoyl-ACP + H2O  (cytosol)

42. 8-methyl-trans-dec-2-enoyl-ACPNAD+ oxidoreductase (A-specific), EC 1.3.1.9
   8-methyl-trans-dec-2-enoyl-ACP + H+ + NADH => 8-methyl-decanoyl-ACP + NAD+  (cytosol)

43. 8-methyl-decanoyl-ACPmalonyl-[acyl-carrier-protein] C-acyltransferase (decarboxylating), EC 2.3.1.41
   8-methyl-decanoyl-ACP + H+ + Malonyl-[acyl-carrier protein] => 10-methyl-3-oxo-dodecanoyl-ACP + acyl carrier protein + CO2  (cytosol)
   Genes: SAG0038_RS117545 and (SAG0038_RS119055 or SAG0038_RS117520)

44. 10-methyl-3-oxo-dodecanoyl-ACPNADP+ oxidoreductase, EC 1.1.1.100
   10-methyl-3-oxo-dodecanoyl-ACP + H+ + NADPH <=> 10-methyl-3-hydroxy-dodecanoyl-ACP + NADP+  (cytosol)
   Genes: SAG0038_RS117525 or SAG0038_RS119090

45. 10-methyl-3-hydroxy-dodecanoyl-ACP hydro-lyase, EC 4.2.1.59
   10-methyl-3-hydroxy-dodecanoyl-ACP => 10-methyl-trans-dodec-2-enoyl-ACP + H2O  (cytosol)

46. 10mtddec2eACP[c][e]:nad[c]P+ oxidoreductase (A-specific), EC 1.3.1.10
   10-methyl-trans-dodec-2-enoyl-ACP + H+ + NADPH => 10-methyl-dodecanoyl-ACP + NADP+  (cytosol)

47. 10-methyl-dodecanoyl-ACPmalonyl-[acyl-carrier-protein] C-acyltransferase (decarboxylating), EC 2.3.1.41
   10-methyl-dodecanoyl-ACP + H+ + Malonyl-[acyl-carrier protein] => 12-methyl-3-oxo-tetra-decanoyl-ACP + acyl carrier protein + CO2  (cytosol)
   Genes: SAG0038_RS117545 and (SAG0038_RS119055 or SAG0038_RS117520)

48. 12-methyl-3-oxo-tetra-decanoyl-ACPNADP+ oxidoreductase, EC 1.1.1.100
   12-methyl-3-oxo-tetra-decanoyl-ACP + H+ + NADPH <=> 12-methyl-3-hydroxy-tetra-decanoyl-ACP + NADP+  (cytosol)
   Genes: SAG0038_RS117525 or SAG0038_RS119090

49. 12-methyl-3-hydroxy-tetra-decanoyl-ACP hydro-lyase, EC 4.2.1.59
   12-methyl-3-hydroxy-tetra-decanoyl-ACP => 12-methyl-trans-tetra-dec-2-enoyl-ACP + H2O  (cytosol)

50. 12-methyl-trans-tetra-dec-2-enoyl-ACPNAD+ oxidoreductase (A-specific), EC 1.3.1.9
   12-methyl-trans-tetra-dec-2-enoyl-ACP + H+ + NADH => 12-methyl-tetra-decanoyl-ACP + NAD+  (cytosol)

51. 12-methyl-tetra-decanoyl-ACPmalonyl-[acyl-carrier-protein] C-acyltransferase (decarboxylating), EC 2.3.1.41
   12-methyl-tetra-decanoyl-ACP + H+ + Malonyl-[acyl-carrier protein] => 14-methyl-3-oxo-hexa-decanoyl-ACP + acyl carrier protein + CO2  (cytosol)
   Genes: (SAG0038_RS117520 or SAG0038_RS119055) and SAG0038_RS117545

52. 14-methyl-3-oxo-hexa-decanoyl-ACPNADP+ oxidoreductase, EC 1.1.1.100
   14-methyl-3-oxo-hexa-decanoyl-ACP + H+ + NADPH <=> 14-methyl-3-hydroxy-hexa-decanoyl-ACP + NADP+  (cytosol)
   Genes: SAG0038_RS117525 or SAG0038_RS119090

53. 14-methyl-3-hydroxy-hexa-decanoyl-ACP hydro-lyase, EC 4.2.1.59
   14-methyl-3-hydroxy-hexa-decanoyl-ACP => 14-methyl-trans-hexa-dec-2-enoyl-ACP + H2O  (cytosol)

54. 14mtpalm2eACP[c][e]:nad[c]P+ oxidoreductase (A-specific), EC 1.3.1.10
   14-methyl-trans-hexa-dec-2-enoyl-ACP + H+ + NADPH => 14-methyl-hexa-decanoyl-ACP + NADP+  (cytosol)

55. 4-methyl-pentanoyl-ACPmalonyl-[acyl-carrier-protein] C-acyltransferase (decarboxylating), EC 2.3.1.41
   4-methyl-pentanoyl-ACP + H+ + Malonyl-[acyl-carrier protein] => 6-methyl-3-oxo-heptanoyl-ACP + acyl carrier protein + CO2  (cytosol)
   Genes: (SAG0038_RS119055 or SAG0038_RS117520) and SAG0038_RS117545

56. 6-methyl-3-oxo-heptanoyl-ACPNADP+ oxidoreductase, EC 1.1.1.100
   6-methyl-3-oxo-heptanoyl-ACP + H+ + NADPH <=> 6-methyl-3-hydroxy-heptanoyl-ACP + NADP+  (cytosol)
   Genes: SAG0038_RS117525 or SAG0038_RS119090

57. 6-methyl-heptanoyl-ACPmalonyl-[acyl-carrier-protein] C-acyltransferase (decarboxylating), EC 2.3.1.41
   6-methyl-heptanoyl-ACP + H+ + Malonyl-[acyl-carrier protein] => 8-methyl-3-oxo-nonanoyl-ACP + acyl carrier protein + CO2  (cytosol)
   Genes: SAG0038_RS117545 and (SAG0038_RS117520 or SAG0038_RS119055)

58. 8-methyl-3-oxo-nonanoyl-ACPNADP+ oxidoreductase, EC 1.1.1.100
   8-methyl-3-oxo-nonanoyl-ACP + H+ + NADPH <=> 8-methyl-3-hydroxy-nonanoyl-ACP + NADP+  (cytosol)
   Genes: SAG0038_RS119090 or SAG0038_RS117525

59. 8-methyl-nonanoyl-ACPmalonyl-[acyl-carrier-protein] C-acyltransferase (decarboxylating), EC 2.3.1.41
   8-methyl-nonanoyl-ACP + H+ + Malonyl-[acyl-carrier protein] => 10-methyl-3-oxo-undecanoyl-ACP + acyl carrier protein + CO2  (cytosol)
   Genes: SAG0038_RS117545 and (SAG0038_RS119055 or SAG0038_RS117520)

60. 10-methyl-3-oxo-undecanoyl-ACPNADP+ oxidoreductase, EC 1.1.1.100
   10-methyl-3-oxo-undecanoyl-ACP + H+ + NADPH <=> 10-methyl-3-hydroxy-undecanoyl-ACP + NADP+  (cytosol)
   Genes: SAG0038_RS117525 or SAG0038_RS119090

61. 3-hydroxyacyl-CoA dehydratase (3-hydroxyisobutyryl-CoA), EC 4.2.1.17
   2-Methylprop-2-enoyl-CoA + H2O => (S)-3-Hydroxyisobutyryl-CoA  (cytosol)
   Genes: WP_000667365.1

62. 2-Methylprop-2-enoyl-CoA (2-Methylbut-2-enoyl-CoA), EC 4.2.1.17
   2-methylcrotonoyl-CoA(4-) + H2O <=> (2S,3S)-3-hydroxy-2-methylbutanoyl-CoA(4-)  (cytosol)
   Genes: WP_000667365.1

63. 3-hydroxyacyl-CoA dehydrogenase (2-Methylacetoacetyl-CoA), EC 1.1.1.35
   (2S,3S)-3-hydroxy-2-methylbutanoyl-CoA(4-) + NAD+ <=> 2-methylacetoacetyl-CoA(4-) + H+ + NADH  (cytosol)
   Genes: (unknown gene and SAG0038_RS114360) or SAG0038_RS114360

64. Fatty-Acid- Coenzyme A Ligase (Tetradecanoate), EC 6.2.1.3
   ATP + CoA + tetradecanoate (n-C14:0) => AMP + Diphosphate + Tetradecanoyl-CoA (n-C14:0CoA)  (cytosol)
   Genes: WP_000894041.1 or SAG0038_RS111330

65. C160 Fatty Acid Activation, EC 6.2.1.3
   ATP + CoA + Hexadecanoate (n-C16:0) => AMP + Palmitoyl-CoA (n-C16:0CoA) + Diphosphate  (cytosol)
   Genes: WP_000894041.1 or SAG0038_RS111330

66. Fatty-Acid- Coenzyme A Ligase (Hexadecenoate)
   ATP + CoA + Hexadecenoate (n-C16:1) <=> AMP + Hexadecenoyl-CoA (n-C16:1CoA) + Diphosphate  (cytosol)
   Genes: WP_000894041.1 or SAG0038_RS111330

67. C180 Fatty Acid Activation, EC 6.2.1.3
   ATP + CoA + octadecanoate (n-C18:0) => AMP + Diphosphate + Stearoyl-CoA (n-C18:0CoA)  (cytosol)
   Genes: SAG0038_RS111330 or WP_000894041.1

68. C181 Fatty Acid Activation, EC 6.2.1.3
   ATP + CoA + octadecenoate (n-C18:1) => AMP + Octadecenoyl-CoA (n-C18:1CoA) + Diphosphate  (cytosol)
   Genes: SAG0038_RS111330 or WP_000894041.1

69. fatty-acid--CoA ligase (ANTEISO15), EC 6.2.1.3
   ATP + CoA + Fatty acid (Anteiso-C15:0) <=> fa4coa,Anteiso-C15:0 CoA Anteisopentadecanoyl-CoA + AMP + Diphosphate  (cytosol)
   Genes: SAG0038_RS111330 or WP_000894041.1

70. fatty-acid--CoA ligase (ANTEISO17), EC 6.2.1.3
   ATP + CoA + Fatty acid (Anteiso-C17:0) <=> fa12coa,Anteiso-C17:0 CoA Anteisoheptadecanoyl-CoA + AMP + Diphosphate  (cytosol)
   Genes: WP_000894041.1 or SAG0038_RS111330

71. fatty-acid--CoA ligase (ISO14), EC 6.2.1.3
   ATP + CoA + Fatty acid (Iso-C14:0) <=> AMP + fa1coa,Iso-C14:0 CoA Isotetradecanoyl-CoA + Diphosphate  (cytosol)
   Genes: WP_000894041.1 or SAG0038_RS111330

72. fatty-acid--CoA ligase (ISO15), EC 6.2.1.3
   ATP + CoA + Fatty acid (Iso-C15:0) <=> AMP + fa3coa,Iso-C15:0 CoA Isopentadecanoyl-CoA + Diphosphate  (cytosol)
   Genes: WP_000894041.1 or SAG0038_RS111330

73. fatty-acid--CoA ligase (ISO16), EC 6.2.1.3
   ATP + CoA + Fatty acid (iso-C16:0) <=> AMP + fa6coa,Iso-C16:0 CoA Isohexadecanoyl-CoA + Diphosphate  (cytosol)
   Genes: SAG0038_RS111330 or WP_000894041.1

74. fatty-acid--CoA ligase (ISO17), EC 6.2.1.3
   ATP + CoA + Fatty acid (Iso-C17:0) <=> AMP + fa11coa, Iso-C17:0 CoA Isoheptadecanoyl-CoA + Diphosphate  (cytosol)
   Genes: WP_000894041.1 or SAG0038_RS111330

75. 3-hydroxyacyl-CoA dehydrogenase (acetoacetyl-CoA), EC 1.1.1.35
   Acetoacetyl-CoA + H+ + NADH <=> (S)-3-hydroxybutanoyl-CoA(4-) + NAD+  (cytosol)
   Genes: (SAG0038_RS114360 and unknown gene) or SAG0038_RS114360

76. 3-hydroxyacyl-CoA dehydratase (3-hydroxybutanoyl-CoA), EC 4.2.1.17
   (S)-3-hydroxybutanoyl-CoA(4-) <=> crotonoyl-CoA(4-) + H2O  (cytosol)
   Genes: WP_000667365.1

77. 3-hydroxyacyl-CoA dehydrogenase (3-oxohexanoyl-CoA), EC 1.1.1.35
   3-Oxohexanoyl-CoA + H+ + NADH <=> (S)-3-Hydroxyhexanoyl-CoA + NAD+  (cytosol)
   Genes: (unknown gene and SAG0038_RS114360) or SAG0038_RS114360

78. 3-hydroxyacyl-CoA dehydrogenase (3-oxooctanoyl-CoA), EC 1.1.1.35
   3-Oxooctanoyl-CoA + H+ + NADH <=> (S)-3-Hydroxyoctanoyl-CoA + NAD+  (cytosol)
   Genes: (SAG0038_RS114360 and unknown gene) or SAG0038_RS114360

79. 3-hydroxyacyl-CoA dehydratase (3-hydroxyoctanoyl-CoA), EC 4.2.1.17
   (S)-3-Hydroxyoctanoyl-CoA <=> H2O + trans-Oct-2-enoyl-CoA  (cytosol)
   Genes: WP_000667365.1

80. 3-hydroxyacyl-CoA dehydrogenase (3-oxodecanoyl-CoA), EC 1.1.1.35
   3-Oxodecanoyl-CoA + H+ + NADH <=> (S)-3-Hydroxydecanoyl-CoA + NAD+  (cytosol)
   Genes: (unknown gene and SAG0038_RS114360) or SAG0038_RS114360

81. 3-hydroxyacyl-CoA dehydratase (3-hydroxydecanoyl-CoA), EC 4.2.1.17
   (S)-3-Hydroxydecanoyl-CoA <=> trans-Dec-2-enoyl-CoA + H2O  (cytosol)
   Genes: WP_000667365.1

82. 3-hydroxyacyl-CoA dehydrogenase (3-oxododecanoyl-CoA), EC 1.1.1.35
   3-Oxododecanoyl-CoA + H+ + NADH <=> (S)-3-Hydroxydodecanoyl-CoA + NAD+  (cytosol)
   Genes: (SAG0038_RS114360 and unknown gene) or SAG0038_RS114360

83. 3-hydroxyacyl-CoA dehydratase (3-hydroxydodecanoyl-CoA), EC 4.2.1.17
   (S)-3-Hydroxydodecanoyl-CoA <=> trans-Dodec-2-enoyl-CoA + H2O  (cytosol)
   Genes: WP_000667365.1

84. 3-hydroxyacyl-CoA dehydrogenase (3-oxotetradecanoyl-CoA), EC 1.1.1.35
   3-Oxotetradecanoyl-CoA + H+ + NADH <=> (S)-3-Hydroxytetradecanoyl-CoA + NAD+  (cytosol)
   Genes: (SAG0038_RS114360 and unknown gene) or SAG0038_RS114360

85. 3-hydroxyacyl-CoA dehydratase (3-hydroxytetradecanoyl-CoA), EC 4.2.1.17
   (S)-3-Hydroxytetradecanoyl-CoA <=> H2O + trans-Tetradec-2-enoyl-CoA  (cytosol)
   Genes: WP_000667365.1

86. 3-hydroxyacyl-CoA dehydrogenase (3-oxohexadecanoyl-CoA), EC 1.1.1.35
   3-oxopalmitoyl-CoA(4-) + H+ + NADH <=> (S)-3-Hydroxyhexadecanoyl-CoA + NAD+  (cytosol)
   Genes: (unknown gene and SAG0038_RS114360) or SAG0038_RS114360

87. 3-hydroxyacyl-CoA dehydratase (3-hydroxyhexadecanoyl-CoA), EC 4.2.1.17
   (S)-3-Hydroxyhexadecanoyl-CoA <=> H2O + trans-Hexadec-2-enoyl-CoA  (cytosol)
   Genes: WP_000667365.1

88. 3-hydroxyadipyl-CoA dehydrogenase (NADH), EC 1.1.1.35
   (3S)-3-Hydroxyadipyl-CoA + NAD+ => H+ + NADH + 3-Oxoadipyl-CoA  (cytosol)
   Genes: (SAG0038_RS114360 and unknown gene) or SAG0038_RS114360

89. beta-ketoacyl-ACP synthase, EC 2.3.1.41
   Acetyl-ACP + H+ + Malonyl-[acyl-carrier protein] => acyl carrier protein + Acetoacetyl-ACP + CO2  (cytosol)
   Genes: (SAG0038_RS119055 or SAG0038_RS117520) and SAG0038_RS117545

90. 3-oxoacyl-[acyl-carrier-protein] reductase (n-C4:0), EC 1.1.1.100
   Acetoacetyl-ACP + H+ + NADPH <=> (3R)-3-Hydroxyacyl-[acyl-carrier protein] + NADP+  (cytosol)
   Genes: SAG0038_RS119090 or SAG0038_RS117525

91. 3-hydroxyacyl-[acyl-carrier-protein] dehydratase (n-C4:0), EC 4.2.1.59
   (3R)-3-Hydroxyacyl-[acyl-carrier protein] => But-2-enoyl-[acyl-carrier protein] + H2O  (cytosol)

92. enoyl-[acyl-carrier-protein] reductase (NADH) (n-C4:0), EC 1.3.1.9
   But-2-enoyl-[acyl-carrier protein] + H+ + NADH => Butyryl-ACP (n-C4:0ACP) + NAD+  (cytosol)

93. 3-oxoacyl-[acyl-carrier-protein] synthase (n-C6:0), EC 2.3.1.41
   Butyryl-ACP (n-C4:0ACP) + H+ + Malonyl-[acyl-carrier protein] => 3-Oxohexanoyl-[acyl-carrier protein] + acyl carrier protein + CO2  (cytosol)
   Genes: (SAG0038_RS117520 or SAG0038_RS119055) and SAG0038_RS117545

94. 3-oxoacyl-[acyl-carrier-protein] reductase (n-C6:0), EC 1.1.1.100
   3-Oxohexanoyl-[acyl-carrier protein] + H+ + NADPH <=> (R)-3-Hydroxyhexanoyl-[acyl-carrier protein] + NADP+  (cytosol)
   Genes: SAG0038_RS119090 or SAG0038_RS117525

95. 3-hydroxyacyl-[acyl-carrier-protein] dehydratase (n-C6:0), EC 4.2.1.59
   (R)-3-Hydroxyhexanoyl-[acyl-carrier protein] => H2O + trans-Hex-2-enoyl-[acyl-carrier protein]  (cytosol)

96. enoyl-[acyl-carrier-protein] reductase (NADH) (n-C6:0), EC 1.3.1.9
   H+ + NADH + trans-Hex-2-enoyl-[acyl-carrier protein] => Hexanoyl-ACP (n-C6:0ACP) + NAD+  (cytosol)

97. 3-oxoacyl-[acyl-carrier-protein] synthase (n-C8:0), EC 2.3.1.41
   H+ + Hexanoyl-ACP (n-C6:0ACP) + Malonyl-[acyl-carrier protein] => 3-Oxooctanoyl-[acyl-carrier protein] + acyl carrier protein + CO2  (cytosol)
   Genes: (SAG0038_RS119055 or SAG0038_RS117520) and SAG0038_RS117545

98. 3-oxoacyl-[acyl-carrier-protein] reductase (n-C8:0), EC 1.1.1.100
   3-Oxooctanoyl-[acyl-carrier protein] + H+ + NADPH <=> (R)-3-Hydroxyoctanoyl-[acyl-carrier protein] + NADP+  (cytosol)
   Genes: SAG0038_RS119090 or SAG0038_RS117525

99. 3-hydroxyacyl-[acyl-carrier-protein] dehydratase (n-C8:0), EC 4.2.1.59
   (R)-3-Hydroxyoctanoyl-[acyl-carrier protein] => H2O + trans-Oct-2-enoyl-[acyl-carrier protein]  (cytosol)

100. enoyl-[acyl-carrier-protein] reductase (NADH) (n-C8:0), EC 1.3.1.9
   H+ + NADH + trans-Oct-2-enoyl-[acyl-carrier protein] => NAD+ + Octanoyl-ACP (n-C8:0ACP)  (cytosol)

101. 3-oxoacyl-[acyl-carrier-protein] synthase (n-C10:0), EC 2.3.1.41
   H+ + Malonyl-[acyl-carrier protein] + Octanoyl-ACP (n-C8:0ACP) => 3-Oxodecanoyl-[acyl-carrier protein] + acyl carrier protein + CO2  (cytosol)
   Genes: SAG0038_RS117545 and (SAG0038_RS117520 or SAG0038_RS119055)

102. 3-oxoacyl-[acyl-carrier-protein] reductase (n-C10:0), EC 1.1.1.100
   3-Oxodecanoyl-[acyl-carrier protein] + H+ + NADPH <=> (R)-3-Hydroxydecanoyl-[acyl-carrier protein] + NADP+  (cytosol)
   Genes: SAG0038_RS119090 or SAG0038_RS117525

103. 3-hydroxyacyl-[acyl-carrier-protein] dehydratase (n-C10:0), EC 4.2.1.59
   (R)-3-Hydroxydecanoyl-[acyl-carrier protein] => H2O + trans-Dec-2-enoyl-[acyl-carrier protein]  (cytosol)

104. enoyl-[acyl-carrier-protein] reductase (NADH) (n-C10:0), EC 1.3.1.9
   H+ + NADH + trans-Dec-2-enoyl-[acyl-carrier protein] => Decanoyl-ACP (n-C10:0ACP) + NAD+  (cytosol)

105. 3-oxoacyl-[acyl-carrier-protein] synthase (n-C12:0), EC 2.3.1.41
   Decanoyl-ACP (n-C10:0ACP) + H+ + Malonyl-[acyl-carrier protein] => 3-Oxododecanoyl-[acyl-carrier protein] + acyl carrier protein + CO2  (cytosol)
   Genes: SAG0038_RS117545 and (SAG0038_RS119055 or SAG0038_RS117520)

106. 3-oxoacyl-[acyl-carrier-protein] reductase (n-C12:0), EC 1.1.1.100
   3-Oxododecanoyl-[acyl-carrier protein] + H+ + NADPH <=> (R)-3-Hydroxydodecanoyl-[acyl-carrier protein] + NADP+  (cytosol)
   Genes: SAG0038_RS119090 or SAG0038_RS117525

107. 3-hydroxyacyl-[acyl-carrier-protein] dehydratase (n-C12:0), EC 4.2.1.59
   (R)-3-Hydroxydodecanoyl-[acyl-carrier protein] => H2O + trans-Dodec-2-enoyl-[acyl-carrier protein]  (cytosol)

108. enoyl-[acyl-carrier-protein] reductase (NADH) (n-C12:0), EC 1.3.1.9
   H+ + NADH + trans-Dodec-2-enoyl-[acyl-carrier protein] => Dodecanoyl-ACP (n-C12:0ACP) + NAD+  (cytosol)

109. 3-oxoacyl-[acyl-carrier-protein] synthase (n-C14:0), EC 2.3.1.41
   Dodecanoyl-ACP (n-C12:0ACP) + H+ + Malonyl-[acyl-carrier protein] => 3-Oxotetradecanoyl-[acyl-carrier protein] + acyl carrier protein + CO2  (cytosol)
   Genes: (SAG0038_RS119055 or SAG0038_RS117520) and SAG0038_RS117545

110. 3-oxoacyl-[acyl-carrier-protein] reductase (n-C14:0), EC 1.1.1.100
   3-Oxotetradecanoyl-[acyl-carrier protein] + H+ + NADPH <=> (R)-3-Hydroxytetradecanoyl-[acyl-carrier protein] + NADP+  (cytosol)
   Genes: SAG0038_RS119090 or SAG0038_RS117525

111. 3-hydroxyacyl-[acyl-carrier-protein] dehydratase (n-C14:0), EC 4.2.1.59
   (R)-3-Hydroxytetradecanoyl-[acyl-carrier protein] => H2O + trans-Tetradec-2-enoyl-[acyl-carrier protein]  (cytosol)

112. enoyl-[acyl-carrier-protein] reductase (NADH) (n-C14:0), EC 1.3.1.9
   H+ + NADH + trans-Tetradec-2-enoyl-[acyl-carrier protein] => Myristoyl-ACP (n-C14:0ACP) + NAD+  (cytosol)

113. 3-oxoacyl-[acyl-carrier-protein] synthase (n-C16:0), EC 2.3.1.41
   H+ + Malonyl-[acyl-carrier protein] + Myristoyl-ACP (n-C14:0ACP) => 3-Oxohexadecanoyl-[acyl-carrier protein] + acyl carrier protein + CO2  (cytosol)
   Genes: SAG0038_RS117545 and (SAG0038_RS117520 or SAG0038_RS119055)

114. 3-oxoacyl-[acyl-carrier-protein] reductase (n-C16:0), EC 1.1.1.100
   3-Oxohexadecanoyl-[acyl-carrier protein] + H+ + NADPH <=> R-3-hydroxypalmitoyl-[acyl-carrier protein] + NADP+  (cytosol)
   Genes: SAG0038_RS117525 or SAG0038_RS119090

115. 3-hydroxyacyl-[acyl-carrier-protein] dehydratase (n-C16:0), EC 4.2.1.59
   R-3-hydroxypalmitoyl-[acyl-carrier protein] => H2O + trans-Hexadec-2-enoyl-[acyl-carrier protein]  (cytosol)

116. enoyl-[acyl-carrier-protein] reductase (NADH) (n-C16:0), EC 1.3.1.9
   H+ + NADH + trans-Hexadec-2-enoyl-[acyl-carrier protein] => NAD+ + Palmitoyl-ACP (n-C16:0ACP)  (cytosol)

117. 3-oxoacyl-[acyl-carrier-protein] synthase (n-C18:0), EC 2.3.1.41
   H+ + Malonyl-[acyl-carrier protein] + Palmitoyl-ACP (n-C16:0ACP) => 3-Oxooctadecanoyl-[acyl-carrier protein] + acyl carrier protein + CO2  (cytosol)
   Genes: SAG0038_RS117545 and (SAG0038_RS119055 or SAG0038_RS117520)

118. 3-oxoacyl-[acyl-carrier-protein] reductase (n-C18:0), EC 1.1.1.100
   3-Oxooctadecanoyl-[acyl-carrier protein] + H+ + NADPH <=> (R)-3-Hydroxyoctadecanoyl-[acyl-carrier protein] + NADP+  (cytosol)
   Genes: SAG0038_RS117525 or SAG0038_RS119090

119. 3-hydroxyacyl-[acyl-carrier-protein] dehydratase (n-C18:0), EC 4.2.1.59
   (R)-3-Hydroxyoctadecanoyl-[acyl-carrier protein] => H2O + trans-octadec-2-enoyl-[acyl-carrier protein]  (cytosol)

120. enoyl-[acyl-carrier-protein] reductase (NADH) (n-C18:0), EC 1.3.1.9
   H+ + NADH + trans-octadec-2-enoyl-[acyl-carrier protein] => NAD+ + Octadecanoyl-ACP (n-C18:0ACP)  (cytosol)